SRR9220096.asm1 (Gibbons-Lab/2021_microbiome_course_data): Xenobiotic tolerance
Organism: an organism or community that the file does not name
10 reactions and 3 genes.
The model file names no subsystems; reactions are grouped by the subsystem or pathway that their identifiers have in BiGG, VMH, KEGG or MetaCyc, so a group may be only a fragment of its pathway.

- H+ + 2 NADPH + 2 4 6 Trinitrotoluene => 4 Hydroxylamino 2 6 dinitrotoluene + H2O + 2 NADP+ in the cytosol. TNT nitroreductase 4 Hydroxylamino 2 6 dinitrotoluene, encoded by k141_45_56 or k141_50_32 or k141_72_129.
- 4 Hydroxylamino 2 6 dinitrotoluene + 2 4 6 trinitrotoluene Meisenheimer dihydride complex => N N bis 3 5 dinitrotolyl amine + H2O + Nitrite in the cytosol. 2 4 6 dinitrotoluene meisenheimer dihydrideTNT derived hydroxylamines condensation, spontaneous (no gene).
- N N bis 3 5 dinitrotolyl amine [cytosol] + H+ [periplasm] => N N bis 3 5 dinitrotolyl amine [extracellular space] + H+ [cytosol]. N N bis 3 5 dinitrotolyl  amine extrusion pump, no gene assigned.
- H+ + 2 NADH + 2 4 6 Trinitrotoluene => 4 Hydroxylamino 2 6 dinitrotoluene + H2O + 2 NAD+ in the cytosol. TNT nitroreductase 4 Hydroxylamino 2 6 dinitrotoluene, encoded by k141_50_32.
- H+ + 2 NADPH + 2 4 6 Trinitrotoluene => 2 Hydroxylamino 4 6 dinitrotoluene + H2O + 2 NADP+ in the cytosol. TNT nitroreductase 2 Hydroxylamino 4 6 dinitrotoluene, encoded by k141_50_32 or k141_72_129.
- 2 Hydroxylamino 4 6 dinitrotoluene + 2 4 6 trinitrotoluene Meisenheimer dihydride complex => N 2 methyl 3 5 dinitrophenyl 4 methyl 3 5 dinitroaniline + H2O + Nitrite in the cytosol. 2 4 6 dinitrotoluene meisenheimer dihydrideTNT derived hydroxylamines condensation, spontaneous (no gene).
- N 2 methyl 3 5 dinitrophenyl 4 methyl 3 5 dinitroaniline [cytosol] + H+ [periplasm] => N 2 methyl 3 5 dinitrophenyl 4 methyl 3 5 dinitroaniline [extracellular space] + H+ [cytosol]. N  2 methyl 3 5 dinitrophenyl  4 methyl 3 5 dinitroaniline extrusion pump, no gene assigned.
- H+ + 2 NADH + 2 4 6 Trinitrotoluene => 2 Hydroxylamino 4 6 dinitrotoluene + H2O + 2 NAD+ in the cytosol. TNT nitroreductase 2 Hydroxylamino 4 6 dinitrotoluene, encoded by k141_50_32.
- H+ + NADPH + 2 2 4 6 Trinitrotoluene => NADP+ + 2 2 4 6 Trinitrotoluene Meisenheimer monohydride complex in the cytosol. TNT nitroreductase Meisenheimer monohydride complex forming, no gene assigned.
- H+ + NADPH + 2 2 4 6 Trinitrotoluene Meisenheimer monohydride complex => NADP+ + 2 2 4 6 trinitrotoluene Meisenheimer dihydride complex in the cytosol. TNT nitroreductase Meisenheimer dihydride complex forming, no gene assigned.

Genes: k141_45_56, k141_50_32, k141_72_129